Fatty acid biosynthesis in Janthinobacterium sp. (strain Marseille)
Subsystem of Path2Models BMID000000140217, a genome-scale metabolic model of Janthinobacterium sp. (strain Marseille). It holds 45 reactions and 19 genes.
The model assigns no subsystems; reactions are grouped by the KEGG pathway of their KEGG reaction, so a group may be only a fragment of its pathway. Arrows are two-way because the pipeline did not curate directions.

reaction | equation | compartment | EC | gene rule | PMID
R07765 | H(+) + NADH(2-) + (2E)-Octadecenoyl-[acp] <=> Octadecanoyl-[acyl-carrier protein] + NAD(+) | intracellular | 1.3.1.93 | mma_1203 | -
Acyl-[acyl-carrier-protein],hydrogen-donor:oxygen oxidoreductase | Oleoyl-[acyl-carrier protein] + 2 H2O + an oxidized electron acceptor <=> Octadecanoyl-[acyl-carrier protein] + AH2 + dioxygen | intracellular | 1.14.19.2 | mma_2567 | -
Hexadecanoyl-[acyl-carrier protein]:malonyl-CoA C-acyltransferase(decarboxylating, oxoacyl- and enoyl-reducing) | H(+) + NADH(2-) + trans-Hexadec-2-enoyl-[acp] <=> NAD(+) + palmitoyl-[acyl-carrier protein] | intracellular | 1.3.1.9, 2.3.1.86 | mma_1203 | -
R07762 | CO(2) + 3-Oxostearoyl-[acp] + holo-[acyl-carrier protein] <=> carboxyacetyl-[acyl-carrier protein] + palmitoyl-[acyl-carrier protein] | intracellular | 2.3.1.179, 2.3.1.199, 2.3.1.41 | mma_0919 or mma_1020 or mma_1360 | -
Hexadecanoyl-[acyl-carrier protein:malonyl-CoA C-acyltransferase(decarboxylating, oxoacyl- and enoyl-reducing and thioester-hydrolysing) | H(+) + trans-Hexadec-2-enoyl-[acp] + NADPH <=> NADP(+) + palmitoyl-[acyl-carrier protein] | intracellular | 1.3.1.10, 2.3.1.85 | mma_1203 | -
R07763 | H(+) + 3-Oxostearoyl-[acp] + NADPH <=> 3-Hydroxyoctadecanoyl-[acp] + NADP(+) | intracellular | 1.1.1.100 | mma_0550 or mma_1358 or mma_1860 or mma_2018 | -
R07764 | H2O + (2E)-Octadecenoyl-[acp] <=> 3-Hydroxyoctadecanoyl-[acp] | intracellular | 4.2.1.134 | mma_2047 | -
(3R)-3-Hydroxypalmitoyl-[acyl-carrier-protein]:NADP+ oxidoreductase | H(+) + 3-oxopalmitoyl-[acyl-carrier protein] + NADPH <=> (3R)-3-Hydroxypalmitoyl-[acyl-carrier protein] + NADP(+) | intracellular | 1.1.1.100, 2.3.1.85, 2.3.1.86 | mma_0550 or mma_1358 or mma_1860 or mma_2018 | -
(3R)-3-Hydroxypalmitoyl-[acyl-carrier-protein] hydro-lyase | H2O + trans-Hexadec-2-enoyl-[acp] <=> (3R)-3-Hydroxypalmitoyl-[acyl-carrier protein] | intracellular | 2.3.1.85, 2.3.1.86, 4.2.1.59, 4.2.1.61 | mma_2047 | -
(3R)-3-Hydroxytetradecanoyl-[acyl-carrier-protein]:NADP+ oxidoreductase | H(+) + 3-Oxotetradecanoyl-[acp] + NADPH <=> (3R)-3-Hydroxytetradecanoyl-[acyl-carrier protein] + NADP(+) | intracellular | 1.1.1.100, 2.3.1.85, 2.3.1.86 | mma_0550 or mma_1358 or mma_1860 or mma_2018 | -
(3R)-3-Hydroxypalmitoyl-[acyl-carrier-protein] hydro-lyase | H2O + trans-Tetradec-2-enoyl-[acp] <=> (3R)-3-Hydroxytetradecanoyl-[acyl-carrier protein] | intracellular | 2.3.1.85, 2.3.1.86, 4.2.1.59, 4.2.1.61 | mma_2047 | -
(3R)-3-Hydroxydodecanoyl-[acyl-carrier-protein]:NADP+ oxidoreductase | H(+) + 3-Oxododecanoyl-[acp] + NADPH <=> (R)-3-Hydroxydodecanoyl-[acp] + NADP(+) | intracellular | 1.1.1.100, 2.3.1.85, 2.3.1.86 | mma_0550 or mma_1358 or mma_1860 or mma_2018 | -
(3R)-3-Hydroxybutanoyl-[acyl-carrier-protein] hydro-lyase | H2O + trans-Dodec-2-enoyl-[acp] <=> (R)-3-Hydroxydodecanoyl-[acp] | intracellular | 2.3.1.85, 2.3.1.86, 4.2.1.58, 4.2.1.59, 4.2.1.60, 4.2.1.61 | mma_2047 | -
(3R)-3-Hydroxydecanoyl-[acyl-carrier-protein]:NADP+ oxidoreductase | H(+) + 3-Oxodecanoyl-[acp] + NADPH <=> (3R)-3-Hydroxydecanoyl-[acyl-carrier protein] + NADP(+) | intracellular | 1.1.1.100, 2.3.1.85, 2.3.1.86 | mma_0550 or mma_1358 or mma_1860 or mma_2018 | -
(3R)-3-Hydroxybutanoyl-[acyl-carrier-protein] hydro-lyase | H2O + trans-Dec-2-enoyl-[acp] <=> (3R)-3-Hydroxydecanoyl-[acyl-carrier protein] | intracellular | 2.3.1.85, 2.3.1.86, 4.2.1.58, 4.2.1.59, 4.2.1.60, 4.2.1.61 | mma_2047 | -
(3R)-3-Hydroxyoctanoyl-[acyl-carrier-protein]:NADP+ oxidoreductase | H(+) + 3-Oxooctanoyl-[acp] + NADPH <=> (3R)-3-Hydroxyoctanoyl-[acyl-carrier protein] + NADP(+) | intracellular | 1.1.1.100, 2.3.1.85, 2.3.1.86 | mma_0550 or mma_1358 or mma_1860 or mma_2018 | -
(3R)-3-Hydroxybutanoyl-[acyl-carrier-protein] hydro-lyase | H2O + trans-Oct-2-enoyl-[acp] <=> (3R)-3-Hydroxyoctanoyl-[acyl-carrier protein] | intracellular | 2.3.1.85, 2.3.1.86, 4.2.1.58, 4.2.1.59, 4.2.1.61 | mma_2047 | -
(3R)-3-Hydroxyhexanoyl-[acyl-carrier-protein]:NADP+ oxidoreductase | H(+) + 3-Oxohexanoyl-[acp] + NADPH <=> (R)-3-Hydroxyhexanoyl-[acp] + NADP(+) | intracellular | 1.1.1.100, 2.3.1.85, 2.3.1.86 | mma_0550 or mma_1358 or mma_1860 or mma_2018 | -
(3R)-3-Hydroxybutanoyl-[acyl-carrier-protein] hydro-lyase | H2O + trans-Hex-2-enoyl-[acp] <=> (R)-3-Hydroxyhexanoyl-[acp] | intracellular | 2.3.1.85, 2.3.1.86, 4.2.1.58, 4.2.1.59 | mma_2047 | -
(3R)-3-Hydroxybutanoyl-[acyl-carrier protein]:NADP+ oxidoreductase | H(+) + acetoacetyl-[acyl-carrier protein] + NADPH <=> NADP(+) + (3R)-3-Hydroxybutanoyl-[acyl-carrier protein] | intracellular | 1.1.1.100, 2.3.1.85, 2.3.1.86 | mma_0550 or mma_1358 or mma_1860 or mma_2018 | -
(3R)-3-Hydroxybutanoyl-[acyl-carrier-protein] hydro-lyase | H2O + But-2-enoyl-[acyl-carrier protein] <=> (3R)-3-Hydroxybutanoyl-[acyl-carrier protein] | intracellular | 4.2.1.58, 4.2.1.59 | mma_2047 | -
Tetradecanoyl-[acyl-carrier protein]:malonyl-CoA C-acyltransferase(decarboxylating, oxoacyl- and enoyl-reducing and thioester-hydrolysing) | H(+) + trans-Tetradec-2-enoyl-[acp] + NADPH <=> NADP(+) + myristoyl-[acyl-carrier protein] | intracellular | 1.3.1.10, 2.3.1.85 | mma_1203 | -
Tetradecanoyl-[acyl-carrier protein]:malonyl-[acyl-carrier-protein] C-acyltransferase (decarboxylating) | CO(2) + 3-oxopalmitoyl-[acyl-carrier protein] + holo-[acyl-carrier protein] <=> carboxyacetyl-[acyl-carrier protein] + myristoyl-[acyl-carrier protein] | intracellular | 2.3.1.179, 2.3.1.180, 2.3.1.41, 2.3.1.85, 2.3.1.86 | mma_0919 or mma_1020 or mma_1360 | -
Acyl-[acyl-carrier-protein]:malonyl-[acyl-carrier-protein] C-acyltransferase (decarboxylating) | acetyl-[acyl-carrier protein] + carboxyacetyl-[acyl-carrier protein] <=> acetoacetyl-[acyl-carrier protein] + CO(2) + holo-[acyl-carrier protein] | intracellular | 2.3.1.179, 2.3.1.180, 2.3.1.41, 2.3.1.85, 2.3.1.86 | mma_1356 or mma_0919 or mma_1020 or mma_1360 | -
acetyl-CoA:[acyl-carrier-protein] S-acetyltransferase | CoA + acetyl-[acyl-carrier protein] <=> acetyl-CoA(4-) + holo-[acyl-carrier protein] | intracellular | 2.3.1.179, 2.3.1.180, 2.3.1.38, 2.3.1.41, 2.3.1.85, 2.3.1.86 | mma_1356 | -
dodecanoyl-[acyl-carrier-protein]:malonyl-[acyl-carrier-protein] C-acyltransferase (decarboxylating) | CO(2) + 3-Oxotetradecanoyl-[acp] + holo-[acyl-carrier protein] <=> carboxyacetyl-[acyl-carrier protein] + a dodecanoyl-[acp] | intracellular | 2.3.1.179, 2.3.1.180, 2.3.1.41, 2.3.1.85, 2.3.1.86 | mma_0919 or mma_1020 or mma_1360 | -
Dodecanoyl-[acyl-carrier protein]:malonyl-CoA C-acyltransferase(decarboxylating, oxoacyl- and enoyl-reducing) | H(+) + NADH(2-) + trans-Dodec-2-enoyl-[acp] <=> a dodecanoyl-[acp] + NAD(+) | intracellular | 1.3.1.9, 2.3.1.86 | mma_1203 | -
Dodecanoyl-[acyl-carrier protein]: malonyl-CoA C-acyltransferase(decarboxylating, oxoacyl- and enoyl-reducing and thioester-hydrolysing) | H(+) + trans-Dodec-2-enoyl-[acp] + NADPH <=> NADP(+) + a dodecanoyl-[acp] | intracellular | 1.3.1.10, 2.3.1.85 | mma_1203 | -
Dodecanoyl-[acyl-carrier-protein] hydrolase | H2O + a dodecanoyl-[acp] <=> H(+) + laurate + holo-[acyl-carrier protein] | intracellular | 3.1.2.14, 3.1.2.21 | - | -
Decanoyl-[acyl-carrier protein]:malonyl-[acyl-carrier-protein] C-acyltransferase (decarboxylating) | CO(2) + 3-Oxododecanoyl-[acp] + holo-[acyl-carrier protein] <=> decanoyl-[acyl-carrier protein] + carboxyacetyl-[acyl-carrier protein] | intracellular | 2.3.1.179, 2.3.1.180, 2.3.1.41, 2.3.1.85, 2.3.1.86 | mma_0919 or mma_1020 or mma_1360 | -
Decanoyl-[acyl-carrier protein]:malonyl-CoA C-acyltransferase(decarboxylating, oxoacyl- and enoyl-reducing) | H(+) + NADH(2-) + trans-Dec-2-enoyl-[acp] <=> decanoyl-[acyl-carrier protein] + NAD(+) | intracellular | 1.3.1.9, 2.3.1.86 | mma_1203 | -
Decanoyl-[acyl-carrier protein]:malonyl-CoA C-acyltransferase(decarboxylating, oxoacyl- and enoyl-reducing and thioester-hydrolysing) | H(+) + trans-Dec-2-enoyl-[acp] + NADPH <=> decanoyl-[acyl-carrier protein] + NADP(+) | intracellular | 1.3.1.10, 2.3.1.85 | mma_1203 | -
Octanoyl-[acyl-carrier protein]:malonyl-CoA C-acyltransferase(decarboxylating, oxoacyl- and enoyl-reducing and thioester-hydrolysing) | H(+) + trans-Oct-2-enoyl-[acp] + NADPH <=> NADP(+) + octanoyl-[acyl-carrier protein] | intracellular | 1.3.1.10, 2.3.1.85 | mma_1203 | -
Hexanoyl-[acyl-carrier protein]:oxoacyl- and enoyl-reducing and thioester-hydrolysing) | H(+) + trans-Hex-2-enoyl-[acp] + NADPH <=> Hexanoyl-[acp] + NADP(+) | intracellular | 1.3.1.10, 2.3.1.85 | mma_1203 | -
hexanoyl-[acyl-carrier protein]:malonyl-[acyl-carrier-protein] C-acyltransferase (decarboxylating) | CO(2) + 3-Oxooctanoyl-[acp] + holo-[acyl-carrier protein] <=> carboxyacetyl-[acyl-carrier protein] + Hexanoyl-[acp] | intracellular | 2.3.1.179, 2.3.1.180, 2.3.1.41, 2.3.1.85, 2.3.1.86 | mma_0919 or mma_1020 or mma_1360 | -
Hexanoyl-[acyl-carrier protein]:malonyl-CoA C-acyltransferase(decarboxylating, oxoacyl- and enoyl-reducing) | H(+) + NADH(2-) + trans-Hex-2-enoyl-[acp] <=> Hexanoyl-[acp] + NAD(+) | intracellular | 1.3.1.9, 2.3.1.86 | mma_1203 | -
Tetradecanoyl-[acyl-carrier protein]:malonyl-CoA C-acyltransferase(decarboxylating, oxoacyl- and enoyl-reducing) | H(+) + NADH(2-) + trans-Tetradec-2-enoyl-[acp] <=> myristoyl-[acyl-carrier protein] + NAD(+) | intracellular | 1.3.1.9, 2.3.1.86 | mma_1203 | -
Octanoyl-[acyl-carrier protein]:malonyl-CoA C-acyltransferase(decarboxylating, oxoacyl- and enoyl-reducing) | H(+) + NADH(2-) + trans-Oct-2-enoyl-[acp] <=> NAD(+) + octanoyl-[acyl-carrier protein] | intracellular | 1.3.1.9, 2.3.1.86 | mma_1203 | -
Butyryl-[acyl-carrier protein]:malonyl-CoA C-acyltransferase(decarboxylating, oxoacyl- and enoyl-reducing) | H(+) + NADH(2-) + But-2-enoyl-[acyl-carrier protein] <=> Butyryl-[acp] + NAD(+) | intracellular | 1.3.1.9, 2.3.1.86 | mma_1203 | -
butyryl-[acyl-carrier protein]:malonyl-[acyl-carrier-protein] C-acyltransferase (decarboxylating) | CO(2) + 3-Oxohexanoyl-[acp] + holo-[acyl-carrier protein] <=> carboxyacetyl-[acyl-carrier protein] + Butyryl-[acp] | intracellular | 2.3.1.179, 2.3.1.180, 2.3.1.41, 2.3.1.85, 2.3.1.86 | mma_0919 or mma_1020 or mma_1360 | -
Butyryl-[acyl-carrier protein]:malonyl-CoA C-acyltransferase(decarboxylating, oxoacyl- and enoyl-reducing and thioester-hydrolysing) | H(+) + But-2-enoyl-[acyl-carrier protein] + NADPH <=> Butyryl-[acp] + NADP(+) | intracellular | 1.3.1.10 | mma_1203 | -
Octanoyl-[acyl-carrier protein]:malonyl-[acyl-carrier-protein] C-acyltransferase (decarboxylating) | CO(2) + 3-Oxodecanoyl-[acp] + holo-[acyl-carrier protein] <=> carboxyacetyl-[acyl-carrier protein] + octanoyl-[acyl-carrier protein] | intracellular | 2.3.1.179, 2.3.1.180, 2.3.1.41, 2.3.1.85, 2.3.1.86 | mma_0919 or mma_1020 or mma_1360 | -
Malonyl-CoA:[acyl-carrier-protein] S-malonyltransferase | CoA + carboxyacetyl-[acyl-carrier protein] <=> malonyl-CoA(5-) + holo-[acyl-carrier protein] | intracellular | 2.3.1.0, 2.3.1.39, 2.3.1.85, 2.3.1.86 | mma_0110 or mma_1357 or mma_2557 | -
Acetyl-CoA:carbon-dioxide ligase (ADP-forming) | H(+) + malonyl-CoA(5-) + ADP + phosphate <=> acetyl-CoA(4-) + ATP + bicarbonate | intracellular | 6.4.1.2 | mma_2106 or mma_2162 or mma_2971 or mma_2972 | -
Palmitate:CoA ligase (AMP-forming) | diphosphate(3-) + AMP + palmitoyl-CoA <=> palmitate + CoA + ATP | intracellular | 6.2.1.12, 6.2.1.3 | mma_0275 | -